Transport reactions in Homo sapiens (part 8 of 20)
Subsystem of blankName (bsc-life/mteapy), a genome-scale metabolic model of Homo sapiens. It holds 4179 reactions and 583 genes.

1218. MAR05904
   isoleucine [extracellular] + Na+ [extracellular] + ornithine [cytosol] => isoleucine [cytosol] + Na+ [cytosol] + ornithine [extracellular]
   Genes: SLC7A6
   Evidence: PMID 14770309, 14770310

1219. MAR05954
   isoleucine [cytosol] + ornithine [extracellular] => isoleucine [extracellular] + ornithine [cytosol]
   Genes: SLC7A9 and SLC7A6 and SLC3A1
   Evidence: PMID 14770309, 14770310

1220. MAR09594
   chloride [extracellular] + isoleucine [extracellular] + 2 Na+ [extracellular] => chloride [cytosol] + isoleucine [cytosol] + 2 Na+ [cytosol]
   Genes: SLC6A9 or SLC6A14

1221. MAR05107
   isoleucine [cytosol] + H+ [inner mitochondria] => H+ [mitochondria] + isoleucine [mitochondria]

1222. Transport of Isoleucine, Mitochondrial (MAR01464), EC 1.1.1.42
   isoleucine [cytosol] <=> isoleucine [mitochondria]
   Evidence: PMID 11004451

1223. Iso-Leucine Transport by B0At3 (MAR09891)
   chloride [extracellular] + isoleucine [extracellular] + Na+ [extracellular] => chloride [cytosol] + isoleucine [cytosol] + Na+ [cytosol]
   Genes: CLTRN and SLC6A18

1224. MAR05854
   Na+ [extracellular] + ornithine [cytosol] + tryptophan [extracellular] => Na+ [cytosol] + ornithine [extracellular] + tryptophan [cytosol]
   Genes: SLC7A6
   Evidence: PMID 14770309, 14770310

1225. MAR05942
   ornithine [extracellular] + serine [cytosol] => ornithine [cytosol] + serine [extracellular]
   Genes: SLC7A9 and SLC7A6 and SLC3A1
   Evidence: PMID 14770309, 14770310

1226. MAR05859
   Na+ [extracellular] + ornithine [cytosol] + phenylalanine [extracellular] => Na+ [cytosol] + ornithine [extracellular] + phenylalanine [cytosol]
   Genes: SLC7A6
   Evidence: PMID 14770309, 14770310

1227. MAR05943
   methionine [cytosol] + ornithine [extracellular] => methionine [extracellular] + ornithine [cytosol]
   Genes: SLC7A9 and SLC7A6 and SLC3A1
   Evidence: PMID 14770309, 14770310

1228. MAR05650
   methionine [extracellular] + Na+ [extracellular] + serine [cytosol] => methionine [cytosol] + Na+ [cytosol] + serine [extracellular]
   Genes: SLC7A6 or SLC7A5
   Evidence: PMID 14770309, 14770310

1229. MAR05635
   methionine [cytosol] + Na+ [extracellular] + serine [extracellular] => methionine [extracellular] + Na+ [cytosol] + serine [cytosol]
   Genes: SLC7A6 or SLC7A5
   Evidence: PMID 14770309, 14770310

1230. MAR05651
   methionine [extracellular] + Na+ [extracellular] + tryptophan [cytosol] => methionine [cytosol] + Na+ [cytosol] + tryptophan [extracellular]
   Genes: SLC7A6 or SLC7A5
   Evidence: PMID 14770309, 14770310

1231. MAR05666
   methionine [cytosol] + Na+ [extracellular] + tryptophan [extracellular] => methionine [extracellular] + Na+ [cytosol] + tryptophan [cytosol]
   Genes: SLC7A6 or SLC7A5
   Evidence: PMID 14770309, 14770310

1232. MAR05652
   methionine [extracellular] + Na+ [extracellular] + phenylalanine [cytosol] => methionine [cytosol] + Na+ [cytosol] + phenylalanine [extracellular]
   Genes: SLC7A6 or SLC7A5
   Evidence: PMID 14770309, 14770310

1233. MAR05681
   methionine [cytosol] + Na+ [extracellular] + phenylalanine [extracellular] => methionine [extracellular] + Na+ [cytosol] + phenylalanine [cytosol]
   Genes: SLC7A6
   Evidence: PMID 14770309, 14770310

1234. MAR05653
   methionine [extracellular] + Na+ [extracellular] + tyrosine [cytosol] => methionine [cytosol] + Na+ [cytosol] + tyrosine [extracellular]
   Genes: SLC7A6 or SLC7A5
   Evidence: PMID 14770309, 14770310

1235. MAR05696
   methionine [cytosol] + Na+ [extracellular] + tyrosine [extracellular] => methionine [extracellular] + Na+ [cytosol] + tyrosine [cytosol]
   Genes: SLC7A6
   Evidence: PMID 14770309, 14770310

1236. MAR05655
   leucine [cytosol] + methionine [extracellular] + Na+ [extracellular] => leucine [extracellular] + methionine [cytosol] + Na+ [cytosol]
   Genes: SLC7A6 or SLC7A5
   Evidence: PMID 14770309, 14770310

1237. MAR05725
   leucine [extracellular] + Na+ [extracellular] + serine [cytosol] => leucine [cytosol] + Na+ [cytosol] + serine [extracellular]
   Genes: SLC7A6
   Evidence: PMID 14770309, 14770310

1238. MAR05640
   leucine [cytosol] + Na+ [extracellular] + serine [extracellular] => leucine [extracellular] + Na+ [cytosol] + serine [cytosol]
   Genes: SLC7A6 or SLC7A5
   Evidence: PMID 14770309, 14770310

1239. MAR05726
   leucine [extracellular] + methionine [cytosol] + Na+ [extracellular] => leucine [cytosol] + methionine [extracellular] + Na+ [cytosol]
   Genes: SLC7A6
   Evidence: PMID 14770309, 14770310

1240. MAR05670
   leucine [cytosol] + Na+ [extracellular] + tryptophan [extracellular] => leucine [extracellular] + Na+ [cytosol] + tryptophan [cytosol]
   Genes: SLC7A6 or SLC7A5
   Evidence: PMID 14770309, 14770310

1241. MAR05727
   leucine [extracellular] + Na+ [extracellular] + tryptophan [cytosol] => leucine [cytosol] + Na+ [cytosol] + tryptophan [extracellular]
   Genes: SLC7A6
   Evidence: PMID 14770309, 14770310

1242. MAR05685
   leucine [cytosol] + Na+ [extracellular] + phenylalanine [extracellular] => leucine [extracellular] + Na+ [cytosol] + phenylalanine [cytosol]
   Genes: SLC7A6
   Evidence: PMID 14770309, 14770310

1243. MAR05728
   leucine [extracellular] + Na+ [extracellular] + phenylalanine [cytosol] => leucine [cytosol] + Na+ [cytosol] + phenylalanine [extracellular]
   Genes: SLC7A6
   Evidence: PMID 14770309, 14770310

1244. MAR05700
   leucine [cytosol] + Na+ [extracellular] + tyrosine [extracellular] => leucine [extracellular] + Na+ [cytosol] + tyrosine [cytosol]
   Genes: SLC7A6
   Evidence: PMID 14770309, 14770310

1245. MAR05729
   leucine [extracellular] + Na+ [extracellular] + tyrosine [cytosol] => leucine [cytosol] + Na+ [cytosol] + tyrosine [extracellular]
   Genes: SLC7A6
   Evidence: PMID 14770309, 14770310

1246. MAR05746
   leucine [cytosol] + Na+ [extracellular] + proline [extracellular] => leucine [extracellular] + Na+ [cytosol] + proline [cytosol]
   Genes: SLC7A6
   Evidence: PMID 14770309, 14770310

1247. MAR05731
   leucine [extracellular] + Na+ [extracellular] + proline [cytosol] => leucine [cytosol] + Na+ [cytosol] + proline [extracellular]
   Genes: SLC7A6
   Evidence: PMID 14770309, 14770310

1248. MAR05776
   leucine [cytosol] + Na+ [extracellular] + valine [extracellular] => leucine [extracellular] + Na+ [cytosol] + valine [cytosol]
   Genes: SLC7A6
   Evidence: PMID 14770309, 14770310

1249. MAR05733
   leucine [extracellular] + Na+ [extracellular] + valine [cytosol] => leucine [cytosol] + Na+ [cytosol] + valine [extracellular]
   Genes: SLC7A6
   Evidence: PMID 14770309, 14770310

1250. MAR05791
   leucine [cytosol] + Na+ [extracellular] + threonine [extracellular] => leucine [extracellular] + Na+ [cytosol] + threonine [cytosol]
   Genes: SLC7A6
   Evidence: PMID 14770309, 14770310

1251. MAR05734
   leucine [extracellular] + Na+ [extracellular] + threonine [cytosol] => leucine [cytosol] + Na+ [cytosol] + threonine [extracellular]
   Genes: SLC7A6
   Evidence: PMID 14770309, 14770310

1252. MAR05916
   leucine [cytosol] + lysine [extracellular] => leucine [extracellular] + lysine [cytosol]
   Genes: SLC7A9 and SLC7A6 and SLC3A1
   Evidence: PMID 14770309, 14770310

1253. MAR05872
   leucine [extracellular] + lysine [cytosol] + Na+ [extracellular] => leucine [cytosol] + lysine [extracellular] + Na+ [cytosol]
   Genes: SLC7A6
   Evidence: PMID 14770309, 14770310

1254. MAR05948
   leucine [cytosol] + ornithine [extracellular] => leucine [extracellular] + ornithine [cytosol]
   Genes: SLC7A9 and SLC7A6 and SLC3A1
   Evidence: PMID 14770309, 14770310

1255. MAR05874
   leucine [extracellular] + Na+ [extracellular] + ornithine [cytosol] => leucine [cytosol] + Na+ [cytosol] + ornithine [extracellular]
   Genes: SLC7A6
   Evidence: PMID 14770309, 14770310

1256. MAR05109
   leucine [cytosol] + H+ [inner mitochondria] => H+ [mitochondria] + leucine [mitochondria]

1257. Transport of L-Leucine, Mitochondrial (MAR01480), EC 1.1.1.28
   leucine [cytosol] <=> leucine [mitochondria]
   Evidence: PMID 11004451

1258. Transport of 3, 4-Dihydroxy-L-Phenylalanine by Lat1 in Association with 4F2Hc, Across the Apical Surface of the Membranes (MAR06859)
   L-dopa [extracellular] + leucine [cytosol] => L-dopa [cytosol] + leucine [extracellular]
   Genes: SLC7A5 and SLC3A2
   Evidence: PMID 19035290, 12634921, 12063083, 11546643, 16027961, 11901210
   Note: Hans Gerhard Vogel, Franz J. Hock, Jochen Maas, Dieter Mayer (2006), Drug discovery and evaluation: Safety and pharmacokinetic assays, Springer publication, Chapter II D, page 456, table 3

1259. MAR08081
   L-dopa [cytosol] <=> L-dopa [extracellular]
   Genes: SLC16A10

1260. MAR09595
   chloride [extracellular] + leucine [extracellular] + 2 Na+ [extracellular] => chloride [cytosol] + leucine [cytosol] + 2 Na+ [cytosol]
   Genes: SLC6A9 or SLC6A14

1261. Transport of L-Cystine (L-Leucine antiport) by B0, +At Transporter (MAR06892)
   cystine [extracellular] + leucine [cytosol] => cystine [cytosol] + leucine [extracellular]
   Genes: SLC7A9 and SLC3A1
   Evidence: PMID 10958334, 19184091, 18195088, 11546643

1262. Transport of L-Kynurenine (MAR09403), EC 5.1.3.1
   leucine [cytosol] + kynurenine [extracellular] <=> kynurenine [cytosol] + leucine [extracellular]
   Genes: SLC43A1

1263. Transport of L-Kynurenine (MAR09274)
   kynurenine [extracellular] <=> kynurenine [cytosol]
   Genes: SLC43A1 or SLC43A2

1264. Transport of L-Kynurenine (MAR09402)
   phenylalanine [cytosol] + kynurenine [extracellular] <=> kynurenine [cytosol] + phenylalanine [extracellular]
   Genes: SLC7A8

1265. MAR05082
   phenylalanine [cytosol] <=> phenylalanine [extracellular]
   Genes: (SLC7A8 and SLC3A2) or SLC7A2 or SLC7A5 or SLC16A10 or SLC36A1 or SLC7A1 or SLC43A1 or SLC7A7 or SLC7A3 or SLC43A2
   Evidence: PMID 12930836, 16288981, 911815, 10049700, 10574970, 11389679, 11557028, 11564694, 12824232, 14574404

1266. MAR05319
   Na+ [extracellular] + phenylalanine [extracellular] => Na+ [cytosol] + phenylalanine [cytosol]
   Genes: SLC7A2 or SLC38A1 or SLC38A2 or SLC38A4 or SLC7A1 or SLC7A3 or SLC6A19

1267. MAR05502
   phenylalanine [cytosol] + serine [extracellular] <=> phenylalanine [extracellular] + serine [cytosol]
   Genes: SLC7A5
   Evidence: PMID 14770309, 14770310

1268. MAR05523
   phenylalanine [cytosol] + tryptophan [extracellular] <=> phenylalanine [extracellular] + tryptophan [cytosol]
   Genes: SLC7A5
   Evidence: PMID 14770309, 14770310

1269. MAR05533
   phenylalanine [cytosol] + tyrosine [extracellular] <=> phenylalanine [extracellular] + tyrosine [cytosol]
   Genes: SLC7A5 or ABCA1
   Evidence: PMID 14770309, 14770310

1270. MAR05536
   phenylalanine [cytosol] + proline [extracellular] <=> phenylalanine [extracellular] + proline [cytosol]
   Genes: SLC7A5 or ABCA1
   Evidence: PMID 14770309, 14770310

1271. MAR05538
   phenylalanine [cytosol] + valine [extracellular] <=> phenylalanine [extracellular] + valine [cytosol]
   Genes: SLC7A5 or ABCA1
   Evidence: PMID 14770309, 14770310

1272. MAR05539
   phenylalanine [cytosol] + threonine [extracellular] <=> phenylalanine [extracellular] + threonine [cytosol]
   Genes: SLC7A5 or ABCA1
   Evidence: PMID 14770309, 14770310

1273. MAR05680
   Na+ [extracellular] + phenylalanine [extracellular] + serine [cytosol] => Na+ [cytosol] + phenylalanine [cytosol] + serine [extracellular]
   Genes: SLC7A6
   Evidence: PMID 14770309, 14770310

1274. MAR05637
   Na+ [extracellular] + phenylalanine [cytosol] + serine [extracellular] => Na+ [cytosol] + phenylalanine [extracellular] + serine [cytosol]
   Genes: SLC7A6 or SLC7A5
   Evidence: PMID 14770309, 14770310

1275. MAR05682
   Na+ [extracellular] + phenylalanine [extracellular] + tryptophan [cytosol] => Na+ [cytosol] + phenylalanine [cytosol] + tryptophan [extracellular]
   Genes: SLC7A6
   Evidence: PMID 14770309, 14770310

1276. MAR05667
   Na+ [extracellular] + phenylalanine [cytosol] + tryptophan [extracellular] => Na+ [cytosol] + phenylalanine [extracellular] + tryptophan [cytosol]
   Genes: SLC7A6 or SLC7A5
   Evidence: PMID 14770309, 14770310

1277. MAR05683
   Na+ [extracellular] + phenylalanine [extracellular] + tyrosine [cytosol] => Na+ [cytosol] + phenylalanine [cytosol] + tyrosine [extracellular]
   Genes: SLC7A6
   Evidence: PMID 14770309, 14770310

1278. MAR05698
   Na+ [extracellular] + phenylalanine [cytosol] + tyrosine [extracellular] => Na+ [cytosol] + phenylalanine [extracellular] + tyrosine [cytosol]
   Genes: SLC7A6
   Evidence: PMID 14770309, 14770310

1279. MAR05686
   Na+ [extracellular] + phenylalanine [extracellular] + proline [cytosol] => Na+ [cytosol] + phenylalanine [cytosol] + proline [extracellular]
   Genes: SLC7A6
   Evidence: PMID 14770309, 14770310

1280. MAR05743
   Na+ [extracellular] + phenylalanine [cytosol] + proline [extracellular] => Na+ [cytosol] + phenylalanine [extracellular] + proline [cytosol]
   Genes: SLC7A6
   Evidence: PMID 14770309, 14770310

1281. MAR05688
   Na+ [extracellular] + phenylalanine [extracellular] + valine [cytosol] => Na+ [cytosol] + phenylalanine [cytosol] + valine [extracellular]
   Genes: SLC7A6
   Evidence: PMID 14770309, 14770310

1282. MAR05773
   Na+ [extracellular] + phenylalanine [cytosol] + valine [extracellular] => Na+ [cytosol] + phenylalanine [extracellular] + valine [cytosol]
   Genes: SLC7A6
   Evidence: PMID 14770309, 14770310

1283. MAR05689
   Na+ [extracellular] + phenylalanine [extracellular] + threonine [cytosol] => Na+ [cytosol] + phenylalanine [cytosol] + threonine [extracellular]
   Genes: SLC7A6
   Evidence: PMID 14770309, 14770310

1284. MAR05788
   Na+ [extracellular] + phenylalanine [cytosol] + threonine [extracellular] => Na+ [cytosol] + phenylalanine [extracellular] + threonine [cytosol]
   Genes: SLC7A6
   Evidence: PMID 14770309, 14770310

1285. MAR05857
   lysine [cytosol] + Na+ [extracellular] + phenylalanine [extracellular] => lysine [extracellular] + Na+ [cytosol] + phenylalanine [cytosol]
   Genes: SLC7A6
   Evidence: PMID 14770309, 14770310

1286. MAR05910
   lysine [extracellular] + serine [cytosol] => lysine [cytosol] + serine [extracellular]
   Genes: SLC7A9 and SLC7A6 and SLC3A1
   Evidence: PMID 14770309, 14770310

1287. MAR05842
   lysine [cytosol] + Na+ [extracellular] + serine [extracellular] => lysine [extracellular] + Na+ [cytosol] + serine [cytosol]
   Genes: SLC7A6 or SLC3A1 or SLC7A7
   Evidence: PMID 14770309, 14770310

1288. MAR05911
   lysine [extracellular] + methionine [cytosol] => lysine [cytosol] + methionine [extracellular]
   Genes: SLC7A9 and SLC7A6 and SLC3A1
   Evidence: PMID 14770309, 14770310

1289. MAR05847
   lysine [cytosol] + methionine [extracellular] + Na+ [extracellular] => lysine [extracellular] + methionine [cytosol] + Na+ [cytosol]
   Genes: SLC7A6
   Evidence: PMID 14770309, 14770310

1290. MAR05912
   lysine [extracellular] + tryptophan [cytosol] => lysine [cytosol] + tryptophan [extracellular]
   Genes: SLC7A9 and SLC7A6 and SLC3A1
   Evidence: PMID 14770309, 14770310

1291. MAR05852
   lysine [cytosol] + Na+ [extracellular] + tryptophan [extracellular] => lysine [extracellular] + Na+ [cytosol] + tryptophan [cytosol]
   Genes: SLC7A6
   Evidence: PMID 14770309, 14770310

1292. MAR05913
   lysine [extracellular] + phenylalanine [cytosol] => lysine [cytosol] + phenylalanine [extracellular]
   Genes: SLC7A9 and SLC7A6 and SLC3A1
   Evidence: PMID 14770309, 14770310

1293. MAR05862
   lysine [cytosol] + Na+ [extracellular] + tyrosine [extracellular] => lysine [extracellular] + Na+ [cytosol] + tyrosine [cytosol]
   Genes: SLC7A6
   Evidence: PMID 14770309, 14770310

1294. MAR05914
   lysine [extracellular] + tyrosine [cytosol] => lysine [cytosol] + tyrosine [extracellular]
   Genes: SLC7A9 and SLC7A6 and SLC3A1
   Evidence: PMID 14770309, 14770310

1295. MAR05877
   lysine [cytosol] + Na+ [extracellular] + proline [extracellular] => lysine [extracellular] + Na+ [cytosol] + proline [cytosol]
   Genes: SLC7A6
   Evidence: PMID 14770309, 14770310

1296. MAR05917
   lysine [extracellular] + proline [cytosol] => lysine [cytosol] + proline [extracellular]
   Genes: SLC7A9 and SLC7A6 and SLC3A1
   Evidence: PMID 14770309, 14770310

1297. MAR05887
   lysine [cytosol] + Na+ [extracellular] + valine [extracellular] => lysine [extracellular] + Na+ [cytosol] + valine [cytosol]
   Genes: SLC7A6
   Evidence: PMID 14770309, 14770310

1298. MAR05919
   lysine [extracellular] + valine [cytosol] => lysine [cytosol] + valine [extracellular]
   Genes: SLC7A9 and SLC7A6 and SLC3A1
   Evidence: PMID 14770309, 14770310

1299. MAR05892
   lysine [cytosol] + Na+ [extracellular] + threonine [extracellular] => lysine [extracellular] + Na+ [cytosol] + threonine [cytosol]
   Genes: SLC7A6
   Evidence: PMID 14770309, 14770310

1300. MAR05920
   lysine [extracellular] + threonine [cytosol] => lysine [cytosol] + threonine [extracellular]
   Genes: SLC7A9 and SLC7A6 and SLC3A1
   Evidence: PMID 14770309, 14770310

1301. MAR06302
   lysine [cytosol] + ornithine [mitochondria] + H+ [inner mitochondria] => H+ [mitochondria] + lysine [mitochondria] + ornithine [cytosol]
   Genes: SLC25A15 or SLC25A2
   Evidence: PMID 14598172

1302. MAR06301
   lysine [mitochondria] + ornithine [cytosol] + H+ [inner mitochondria] => H+ [mitochondria] + lysine [cytosol] + ornithine [mitochondria]
   Genes: SLC25A15 or SLC25A2
   Evidence: PMID 14598172

1303. MAR08016
   lysine [cytosol] => lysine [peroxisome]

1304. MAR08918
   lysine [cytosol] <=> lysine [nucleus]

1305. MAR05105
   H+ [cytosol] + ornithine [mitochondria] => H+ [mitochondria] + ornithine [cytosol]
   Genes: SLC25A15 or SLC25A2
   Evidence: PMID 14598172, 8132483

1306. MAR05864
   Na+ [extracellular] + ornithine [cytosol] + tyrosine [extracellular] => Na+ [cytosol] + ornithine [extracellular] + tyrosine [cytosol]
   Genes: SLC7A6
   Evidence: PMID 14770309, 14770310

1307. MAR05944
   ornithine [extracellular] + tryptophan [cytosol] => ornithine [cytosol] + tryptophan [extracellular]
   Genes: SLC7A9 and SLC7A6 and SLC3A1
   Evidence: PMID 14770309, 14770310

1308. MAR05879
   Na+ [extracellular] + ornithine [cytosol] + proline [extracellular] => Na+ [cytosol] + ornithine [extracellular] + proline [cytosol]
   Genes: SLC7A6
   Evidence: PMID 14770309, 14770310

1309. MAR05945
   ornithine [extracellular] + phenylalanine [cytosol] => ornithine [cytosol] + phenylalanine [extracellular]
   Genes: SLC7A9 and SLC7A6 and SLC3A1
   Evidence: PMID 14770309, 14770310

1310. MAR05889
   Na+ [extracellular] + ornithine [cytosol] + valine [extracellular] => Na+ [cytosol] + ornithine [extracellular] + valine [cytosol]
   Genes: SLC7A6
   Evidence: PMID 14770309, 14770310

1311. MAR05946
   ornithine [extracellular] + tyrosine [cytosol] => ornithine [cytosol] + tyrosine [extracellular]
   Genes: SLC7A9 and SLC7A6 and SLC3A1
   Evidence: PMID 14770309, 14770310

1312. MAR05894
   Na+ [extracellular] + ornithine [cytosol] + threonine [extracellular] => Na+ [cytosol] + ornithine [extracellular] + threonine [cytosol]
   Genes: SLC7A6
   Evidence: PMID 14770309, 14770310

1313. MAR05949
   ornithine [extracellular] + proline [cytosol] => ornithine [cytosol] + proline [extracellular]
   Genes: SLC7A9 and SLC7A6 and SLC3A1
   Evidence: PMID 14770309, 14770310

1314. MAR05527
   proline [cytosol] + tryptophan [extracellular] <=> proline [extracellular] + tryptophan [cytosol]
   Genes: SLC7A5 or ABCA1
   Evidence: PMID 14770309, 14770310

1315. MAR05544
   proline [cytosol] + tyrosine [extracellular] <=> proline [extracellular] + tyrosine [cytosol]
   Genes: SLC7A5
   Evidence: PMID 14770309, 14770310

1316. MAR05564
   proline [cytosol] + valine [extracellular] <=> proline [extracellular] + valine [cytosol]
   Genes: SLC7A5
   Evidence: PMID 14770309, 14770310

1317. MAR05565
   proline [cytosol] + threonine [extracellular] <=> proline [extracellular] + threonine [cytosol]
   Genes: SLC7A5
   Evidence: PMID 14770309, 14770310

1318. MAR05740
   Na+ [extracellular] + proline [extracellular] + serine [cytosol] => Na+ [cytosol] + proline [cytosol] + serine [extracellular]
   Genes: SLC7A6
   Evidence: PMID 14770309, 14770310

1319. MAR05641
   Na+ [extracellular] + proline [cytosol] + serine [extracellular] => Na+ [cytosol] + proline [extracellular] + serine [cytosol]
   Genes: SLC7A6 or SLC7A5
   Evidence: PMID 14770309, 14770310

1320. MAR05741
   methionine [cytosol] + Na+ [extracellular] + proline [extracellular] => methionine [extracellular] + Na+ [cytosol] + proline [cytosol]
   Genes: SLC7A6
   Evidence: PMID 14770309, 14770310

1321. MAR05656
   methionine [extracellular] + Na+ [extracellular] + proline [cytosol] => methionine [cytosol] + Na+ [cytosol] + proline [extracellular]
   Genes: SLC7A6 or SLC7A5
   Evidence: PMID 14770309, 14770310

1322. MAR05771
   methionine [cytosol] + Na+ [extracellular] + valine [extracellular] => methionine [extracellular] + Na+ [cytosol] + valine [cytosol]
   Genes: SLC7A6
   Evidence: PMID 14770309, 14770310

1323. MAR05658
   methionine [extracellular] + Na+ [extracellular] + valine [cytosol] => methionine [cytosol] + Na+ [cytosol] + valine [extracellular]
   Genes: SLC7A6 or SLC7A5
   Evidence: PMID 14770309, 14770310

1324. MAR05786
   methionine [cytosol] + Na+ [extracellular] + threonine [extracellular] => methionine [extracellular] + Na+ [cytosol] + threonine [cytosol]
   Genes: SLC7A6
   Evidence: PMID 14770309, 14770310

1325. MAR05659
   methionine [extracellular] + Na+ [extracellular] + threonine [cytosol] => methionine [cytosol] + Na+ [cytosol] + threonine [extracellular]
   Genes: SLC7A6 or SLC7A5
   Evidence: PMID 14770309, 14770310

1326. MAR05112
   methionine [cytosol] => methionine [mitochondria]
   Evidence: PMID 911815, 12930836, 16288981

1327. MAR05091
   threonine [extracellular] => threonine [cytosol]
   Genes: (SLC7A8 and SLC3A2) or SLC7A2 or SLC7A5 or SLC36A1 or SLC7A10 or SLC7A1 or SLC43A1 or SLC7A7 or SLC7A3 or SLC43A2
   Evidence: PMID 12930836, 16288981, 911815, 10049700, 10574970, 11389679, 11557028, 11564694, 12824232, 14574404

1328. MAR05509
   serine [cytosol] + threonine [extracellular] <=> serine [extracellular] + threonine [cytosol]
   Genes: SLC7A5
   Evidence: PMID 14770309, 14770310

1329. MAR05079
   serine [extracellular] => serine [cytosol]
   Genes: (SLC7A8 and SLC3A2) or SLC7A2 or SLC7A5 or SLC36A1 or SLC7A10 or SLC7A1 or SLC43A1 or SLC7A7 or SLC7A3 or SLC43A2
   Evidence: PMID 12930836, 16288981, 911815, 10049700, 10574970, 11389679, 11557028, 11564694, 12824232, 14574404

1330. MAR05501
   serine [cytosol] + tryptophan [extracellular] <=> serine [extracellular] + tryptophan [cytosol]
   Genes: SLC7A5
   Evidence: PMID 14770309, 14770310

1331. MAR05503
   serine [cytosol] + tyrosine [extracellular] <=> serine [extracellular] + tyrosine [cytosol]
   Genes: SLC7A5
   Evidence: PMID 14770309, 14770310

1332. MAR05508
   serine [cytosol] + valine [extracellular] <=> serine [extracellular] + valine [cytosol]
   Genes: SLC7A5
   Evidence: PMID 14770309, 14770310

1333. MAR05636
   Na+ [extracellular] + serine [extracellular] + tryptophan [cytosol] => Na+ [cytosol] + serine [cytosol] + tryptophan [extracellular]
   Genes: SLC7A6 or SLC7A5
   Evidence: PMID 14770309, 14770310

1334. MAR05665
   Na+ [extracellular] + serine [cytosol] + tryptophan [extracellular] => Na+ [cytosol] + serine [extracellular] + tryptophan [cytosol]
   Genes: SLC7A6 or SLC7A5
   Evidence: PMID 14770309, 14770310

1335. MAR05638
   Na+ [extracellular] + serine [extracellular] + tyrosine [cytosol] => Na+ [cytosol] + serine [cytosol] + tyrosine [extracellular]
   Genes: SLC7A6 or SLC7A5
   Evidence: PMID 14770309, 14770310

1336. MAR05695
   Na+ [extracellular] + serine [cytosol] + tyrosine [extracellular] => Na+ [cytosol] + serine [extracellular] + tyrosine [cytosol]
   Genes: SLC7A6
   Evidence: PMID 14770309, 14770310

1337. MAR05643
   Na+ [extracellular] + serine [extracellular] + valine [cytosol] => Na+ [cytosol] + serine [cytosol] + valine [extracellular]
   Genes: SLC7A6 or SLC7A5
   Evidence: PMID 14770309, 14770310

1338. MAR05770
   Na+ [extracellular] + serine [cytosol] + valine [extracellular] => Na+ [cytosol] + serine [extracellular] + valine [cytosol]
   Genes: SLC7A6
   Evidence: PMID 14770309, 14770310

1339. MAR05644
   Na+ [extracellular] + serine [extracellular] + threonine [cytosol] => Na+ [cytosol] + serine [cytosol] + threonine [extracellular]
   Genes: SLC7A6 or SLC1A5 or SLC1A4
   Evidence: PMID 14770309, 14770310

1340. MAR05785
   Na+ [extracellular] + serine [cytosol] + threonine [extracellular] => Na+ [cytosol] + serine [extracellular] + threonine [cytosol]
   Genes: SLC7A6 or SLC1A5 or SLC1A4
   Evidence: PMID 14770309, 14770310

1341. MAR06374
   H+ [extracellular] + serine [extracellular] => H+ [cytosol] + serine [cytosol]
   Genes: SLC36A1 or SLC36A4 or SLC36A3 or SLC36A2
   Evidence: PMID 12748860

1342. MAR08687
   cystine [extracellular] + serine [cytosol] => cystine [cytosol] + serine [extracellular]
   Genes: SLC7A9 and SLC7A6 and SLC3A1

1343. MAR06375
   Na+ [extracellular] + serine [extracellular] => Na+ [cytosol] + serine [cytosol]
   Genes: SLC6A15 or SLC38A1 or SLC38A2 or SLC38A4 or SLC6A19
   Evidence: PMID 12845534, 10823827, 11452978, 15632147

1344. MAR05114
   serine [cytosol] => serine [mitochondria]
   Genes: SFXN1 or SFXN3
   Evidence: PMID 30442778

1345. MAR04468
   serine [cytosol] <=> serine [peroxisome]

1346. MAR06381
   H+ [cytosol] + Na+ [extracellular] + serine [extracellular] => H+ [extracellular] + Na+ [cytosol] + serine [cytosol]
   Genes: SLC38A5 or SLC38A1 or SLC38A2 or SLC38A4
   Evidence: PMID 12845534

1347. MAR08735
   H+ [cytosol] + 2 Na+ [extracellular] + serine [extracellular] => H+ [extracellular] + 2 Na+ [cytosol] + serine [cytosol]
   Genes: SLC38A5

1348. MAR09600
   chloride [extracellular] + 2 Na+ [extracellular] + serine [extracellular] => chloride [cytosol] + 2 Na+ [cytosol] + serine [cytosol]
   Genes: SLC6A9 or SLC6A14

1349. Serine Transport by B0At3 (MAR09904)
   chloride [extracellular] + Na+ [extracellular] + serine [extracellular] => chloride [cytosol] + Na+ [cytosol] + serine [cytosol]
   Genes: CLTRN and SLC6A18

1350. MAR05530
   threonine [cytosol] + tryptophan [extracellular] <=> threonine [extracellular] + tryptophan [cytosol]
   Genes: SLC7A5 or ABCA1
   Evidence: PMID 14770309, 14770310

1351. MAR05326
   Na+ [extracellular] + threonine [extracellular] => Na+ [cytosol] + threonine [cytosol]
   Genes: SLC6A15 or SLC38A1 or SLC38A2 or SLC38A4
   Evidence: PMID 12845534, 10823827, 11452978, 15632147

1352. MAR05547
   threonine [cytosol] + tyrosine [extracellular] <=> threonine [extracellular] + tyrosine [cytosol]
   Genes: SLC7A5 or SLC4A5
   Evidence: PMID 14770309, 14770310

1353. MAR05572
   threonine [cytosol] + valine [extracellular] <=> threonine [extracellular] + valine [cytosol]
   Genes: SLC7A5
   Evidence: PMID 14770309, 14770310

1354. MAR05787
   Na+ [extracellular] + threonine [extracellular] + tryptophan [cytosol] => Na+ [cytosol] + threonine [cytosol] + tryptophan [extracellular]
   Genes: SLC7A6
   Evidence: PMID 14770309, 14770310

1355. MAR05674
   Na+ [extracellular] + threonine [cytosol] + tryptophan [extracellular] => Na+ [cytosol] + threonine [extracellular] + tryptophan [cytosol]
   Genes: SLC7A6 or SLC7A5
   Evidence: PMID 14770309, 14770310

1356. MAR05789
   Na+ [extracellular] + threonine [extracellular] + tyrosine [cytosol] => Na+ [cytosol] + threonine [cytosol] + tyrosine [extracellular]
   Genes: SLC7A6
   Evidence: PMID 14770309, 14770310

1357. MAR05704
   Na+ [extracellular] + threonine [cytosol] + tyrosine [extracellular] => Na+ [cytosol] + threonine [extracellular] + tyrosine [cytosol]
   Genes: SLC7A6
   Evidence: PMID 14770309, 14770310

1358. MAR05792
   Na+ [extracellular] + proline [cytosol] + threonine [extracellular] => Na+ [cytosol] + proline [extracellular] + threonine [cytosol]
   Genes: SLC7A6
   Evidence: PMID 14770309, 14770310

1359. MAR05742
   Na+ [extracellular] + proline [extracellular] + tryptophan [cytosol] => Na+ [cytosol] + proline [cytosol] + tryptophan [extracellular]
   Genes: SLC7A6
   Evidence: PMID 14770309, 14770310

1360. MAR05671
   Na+ [extracellular] + proline [cytosol] + tryptophan [extracellular] => Na+ [cytosol] + proline [extracellular] + tryptophan [cytosol]
   Genes: SLC7A6 or SLC7A5
   Evidence: PMID 14770309, 14770310

1361. MAR05744
   Na+ [extracellular] + proline [extracellular] + tyrosine [cytosol] => Na+ [cytosol] + proline [cytosol] + tyrosine [extracellular]
   Genes: SLC7A6
   Evidence: PMID 14770309, 14770310

1362. MAR05701
   Na+ [extracellular] + proline [cytosol] + tyrosine [extracellular] => Na+ [cytosol] + proline [extracellular] + tyrosine [cytosol]
   Genes: SLC7A6
   Evidence: PMID 14770309, 14770310

1363. MAR05748
   Na+ [extracellular] + proline [extracellular] + valine [cytosol] => Na+ [cytosol] + proline [cytosol] + valine [extracellular]
   Genes: SLC7A6
   Evidence: PMID 14770309, 14770310

1364. MAR05777
   Na+ [extracellular] + proline [cytosol] + valine [extracellular] => Na+ [cytosol] + proline [extracellular] + valine [cytosol]
   Genes: SLC7A6
   Evidence: PMID 14770309, 14770310

1365. MAR05749
   Na+ [extracellular] + proline [extracellular] + threonine [cytosol] => Na+ [cytosol] + proline [cytosol] + threonine [extracellular]
   Genes: SLC7A6
   Evidence: PMID 14770309, 14770310

1366. MAR04963
   glutamate [mitochondria] + proline [cytosol] => glutamate [cytosol] + proline [mitochondria]
   Evidence: PMID 11004451, 8898903

1367. MAR04931
   cystine [extracellular] + glutamate [cytosol] => cystine [cytosol] + glutamate [extracellular]
   Genes: SLC7A11 and SLC3A2
   Evidence: PMID 14770309, 14770310

1368. MAR04932
   glutamate [extracellular] + H+ [extracellular] + K+ [cytosol] + 3 Na+ [extracellular] => glutamate [cytosol] + H+ [cytosol] + K+ [extracellular] + 3 Na+ [cytosol]
   Genes: SLC1A3 or SLC1A6 or SLC1A1 or SLC1A2 or SLC1A7
   Evidence: PMID 14530974

1369. MAR05332
   ATP [cytosol] + glutamate [cytosol] + H2O [cytosol] => ADP [cytosol] + glutamate [extracellular] + H+ [cytosol] + Pi [cytosol]
   Genes: SLC17A6 or SLC17A7 or SLC17A8

1370. MAR05330
   glutamate [extracellular] + Na+ [extracellular] => glutamate [cytosol] + Na+ [cytosol]
   Genes: SLC1A3 or SLC1A6 or SLC1A1 or SLC1A2 or SLC1A7 or SLC6A19 or SLC25A20
   Evidence: PMID 10823827

1371. MAR03825
   aspartate [mitochondria] + glutamate [cytosol] + H+ [inner mitochondria] => aspartate [cytosol] + glutamate [mitochondria] + H+ [mitochondria]
   Genes: SLC25A13 or SLC25A12
   Evidence: PMID 14598172, 18406340

1372. MAR09737
   aspartate [cytosol] => aspartate [extracellular]

1373. MAR05328
   aspartate [extracellular] + Na+ [extracellular] => aspartate [cytosol] + Na+ [cytosol]
   Genes: SLC1A3 or SLC1A6 or SLC1A1 or SLC1A2 or SLC25A20
   Evidence: PMID 10823827

1374. MAR03863
   3-sulfinoalanine [cytosol] + aspartate [mitochondria] <=> 3-sulfinoalanine [mitochondria] + aspartate [cytosol]
   Genes: SLC25A13 or SLC25A12

1375. MAR03864
   3-sulfinoalanine [mitochondria] + glutamate [cytosol] + H+ [inner mitochondria] => 3-sulfinoalanine [cytosol] + glutamate [mitochondria] + H+ [mitochondria]
   Genes: SLC25A13 or SLC25A12

1376. MAR05447
   aspartate [extracellular] + H+ [extracellular] + K+ [cytosol] + 3 Na+ [extracellular] => aspartate [cytosol] + H+ [cytosol] + K+ [extracellular] + 3 Na+ [cytosol]
   Genes: SLC1A3 or SLC1A6 or SLC1A1 or SLC1A2 or SLC1A7
   Evidence: PMID 14530974

1377. Aspartate Intake by System Asct-1 Transporter (MAR07811)
   aspartate [extracellular] + Na+ [extracellular] + proline [cytosol] => aspartate [cytosol] + Na+ [cytosol] + proline [extracellular]
   Genes: SLC1A4
   Evidence: PMID 14502423, 11824937
   Note: ISBN:9780121533502 chapter 10, pages 389-391

1378. MAR06373
   H+ [extracellular] + proline [extracellular] => H+ [cytosol] + proline [cytosol]
   Genes: SLC36A1 or SLC36A4 or SLC36A3 or SLC36A2
   Evidence: PMID 12748860

1379. MAR05125
   proline [cytosol] + H+ [inner mitochondria] => H+ [mitochondria] + proline [mitochondria]
   Evidence: PMID 11004451

1380. MAR05126
   proline [mitochondria] + H+ [inner mitochondria] => H+ [mitochondria] + proline [cytosol]

1381. Transport of L-Proline   via Proton Symport, Reversible, Lysosomal (MAR01650), EC 1.14.11.2
   H+ [lysosome] + proline [lysosome] <=> H+ [cytosol] + proline [cytosol]
   Genes: SLC36A1
   Evidence: PMID 11390972, 11959859

1382. Transport of L-Proline, Mitochondrial (MAR01654), EC 1.5.99.8
   proline [cytosol] => proline [mitochondria]

1383. Glutamate Intake by System Asct-1 Transporter (MAR08972)
   glutamate [extracellular] + Na+ [extracellular] + proline [cytosol] => glutamate [cytosol] + Na+ [cytosol] + proline [extracellular]
   Genes: SLC1A4
   Evidence: PMID 14502423, 11824937
   Note: ISBN:9780121533502 chapter 10, pages 389-391

1384. MAR05122
   glutamate [cytosol] + H+ [cytosol] => glutamate [mitochondria] + H+ [mitochondria]
   Genes: SLC25A22 or SLC25A18
   Evidence: PMID 14598172, 8132483

1385. MAR08888
   glutamate [cytosol] <=> glutamate [endoplasmic reticulum]

1386. Orotate-Glutamate Antiport (MAR09031), EC 3.1.1.31
   glutamate [cytosol] + orotate [extracellular] <=> glutamate [extracellular] + orotate [cytosol]
   Genes: SLC22A7

1387. Glutamate Transport by B0At3 (MAR09888)
   chloride [extracellular] + glutamate [extracellular] + Na+ [extracellular] => chloride [cytosol] + glutamate [cytosol] + Na+ [cytosol]
   Genes: CLTRN and SLC6A18

1388. MAR04875
   orotate [cytosol] <=> orotate [extracellular]
   Evidence: PMID 7419607

1389. Orotate Transporter (MAR11315)
   H+ [extracellular] + orotate [extracellular] => H+ [cytosol] + orotate [cytosol]
   Evidence: PMID 21749716

1390. MAR08938
   2 Na+ [extracellular] + proline [extracellular] => 2 Na+ [cytosol] + proline [cytosol]
   Genes: SLC6A7

1391. MAR09617
   chloride [extracellular] + Na+ [extracellular] + proline [extracellular] => chloride [cytosol] + Na+ [cytosol] + proline [cytosol]
   Genes: SLC6A7

1392. Transport of L-Proline by the Apical Imino Amino Acid Transporters (MAR07194)
   chloride [extracellular] + 2 Na+ [extracellular] + proline [extracellular] => chloride [cytosol] + 2 Na+ [cytosol] + proline [cytosol]
   Genes: CLTRN and SLC6A20
   Evidence: PMID 19657969, 15632147, 18195088, 18400692

1393. MAR05794
   Na+ [extracellular] + threonine [extracellular] + valine [cytosol] => Na+ [cytosol] + threonine [cytosol] + valine [extracellular]
   Genes: SLC7A6
   Evidence: PMID 14770309, 14770310

1394. MAR05779
   Na+ [extracellular] + threonine [cytosol] + valine [extracellular] => Na+ [cytosol] + threonine [extracellular] + valine [cytosol]
   Genes: SLC7A6
   Evidence: PMID 14770309, 14770310

1395. Transport of L-Threonine by Atb0 Transporter (MAR07593)
   chloride [extracellular] + 2 Na+ [extracellular] + threonine [extracellular] => chloride [cytosol] + 2 Na+ [cytosol] + threonine [cytosol]
   Genes: SLC6A14
   Evidence: PMID 18195088

1396. MAR05952
   ornithine [extracellular] + threonine [cytosol] => ornithine [cytosol] + threonine [extracellular]
   Genes: SLC7A9 and SLC7A6 and SLC3A1
   Evidence: PMID 14770309, 14770310

1397. MAR05117
   threonine [cytosol] => threonine [mitochondria]
   Evidence: PMID 911815, 12930836, 16288981

1398. MAR05089
   valine [cytosol] <=> valine [extracellular]
   Genes: (SLC7A8 and SLC3A2) or SLC7A2 or SLC7A5 or SLC36A1 or SLC7A1 or SLC43A1 or SLC7A7 or SLC7A3 or SLC43A2
   Evidence: PMID 12930836, 16288981, 911815, 10049700, 10574970, 11389679, 11557028, 11564694, 12824232, 14574404

1399. MAR05314
   Na+ [extracellular] + valine [extracellular] => Na+ [cytosol] + valine [cytosol]
   Genes: SLC6A15 or SLC6A19
   Evidence: PMID 12930836, 17322374

1400. MAR05529
   tryptophan [cytosol] + valine [extracellular] <=> tryptophan [extracellular] + valine [cytosol]
   Genes: SLC7A5 or ABCA1
   Evidence: PMID 14770309, 14770310

1401. MAR05080
   tryptophan [cytosol] <=> tryptophan [extracellular]
   Genes: (SLC7A8 and SLC3A2) or SLC7A2 or SLC7A5 or SLC16A10 or SLC36A1 or SLC7A1 or SLC43A1 or SLC7A7 or SLC7A3 or SLC43A2
   Evidence: PMID 12930836, 16288981, 911815, 10049700, 10574970, 11389679, 11557028, 11564694, 12824232, 14574404

1402. MAR05317
   Na+ [extracellular] + tryptophan [extracellular] => Na+ [cytosol] + tryptophan [cytosol]
   Genes: SLC6A19

1403. MAR05524
   tryptophan [cytosol] + tyrosine [extracellular] <=> tryptophan [extracellular] + tyrosine [cytosol]
   Genes: SLC7A5
   Evidence: PMID 14770309, 14770310

1404. MAR05668
   Na+ [extracellular] + tryptophan [extracellular] + tyrosine [cytosol] => Na+ [cytosol] + tryptophan [cytosol] + tyrosine [extracellular]
   Genes: SLC7A6 or SLC7A5
   Evidence: PMID 14770309, 14770310

1405. MAR05697
   Na+ [extracellular] + tryptophan [cytosol] + tyrosine [extracellular] => Na+ [cytosol] + tryptophan [extracellular] + tyrosine [cytosol]
   Genes: SLC7A6
   Evidence: PMID 14770309, 14770310

1406. MAR05673
   Na+ [extracellular] + tryptophan [extracellular] + valine [cytosol] => Na+ [cytosol] + tryptophan [cytosol] + valine [extracellular]
   Genes: SLC7A6 or SLC7A5
   Evidence: PMID 14770309, 14770310